Andres (Talon-Jost/SynCom): myo-inositol degradation I
Organism: an organism or community that the file does not name
7 reactions and 6 genes.

1. myo-Inositol:NAD+ 2-oxidoreductase (rxn00879_c0), EC 1.1.1.18
   NAD + L-Inositol <-> H+ + NADH + 2-Inosose  (cytosol)
   Genes: gnl_DSMZ_unitig_0_quiver_consensus_2755930_2756934
   KEGG R01183; MetaNetX MNXR100842

2. 2,4,6/3,5-Pentahydroxycyclohexanone hydro-lyase (rxn02007_c0), EC 4.2.1.44
   2-Inosose -> H2O + DKDI  (cytosol)
   Genes: gnl_DSMZ_unitig_0_quiver_consensus_2751364_2752224
   MetaNetX MNXR94805

3. ATP:5-dehydro-2-deoxy-D-gluconate 6-phosphotransferase (rxn03023_c0), EC 2.7.1.92
   ATP + 5-Dehydro-2-deoxy-D-gluconate -> H+ + ADP + DKHP  (cytosol)
   Genes: gnl_DSMZ_unitig_0_quiver_consensus_2749349_2751280

4. 2-Deoxy-5-keto-D-gluconic acid 6-phosphate Dihydroxyacetone phosphate-lyase (rxn01176_c0), EC 4.1.2.29
   DKHP <-> 3-Oxopropanoate + Glycerone-phosphate  (cytosol)
   Genes: gnl_DSMZ_unitig_0_quiver_consensus_2749349_2751280

5. 3-Oxopropanoate:NAD+ oxidoreductase (decarboxylating, CoA-acetylating) (rxn00501_c0), EC 1.2.1.18
   NAD + CoA + 3-Oxopropanoate -> CO2 + NADH + Acetyl-CoA  (cytosol)
   Genes: gnl_DSMZ_unitig_0_quiver_consensus_4062040_4060589 or gnl_DSMZ_unitig_0_quiver_consensus_819213_820655 or gnl_DSMZ_unitig_0_quiver_consensus_839593_841008
   KEGG R00705; MetaNetX MNXR101665

6. 3-Oxopropanoate:NADP+ oxidoreductase (decarboxylating, CoA-acetylating) (rxn00502_c0), EC 1.2.1.18
   NADP + CoA + 3-Oxopropanoate -> CO2 + NADPH + Acetyl-CoA  (cytosol)
   Genes: gnl_DSMZ_unitig_0_quiver_consensus_4062040_4060589 or gnl_DSMZ_unitig_0_quiver_consensus_819213_820655 or gnl_DSMZ_unitig_0_quiver_consensus_839593_841008
   KEGG R00706; MetaNetX MNXR106650

7. 3-oxopropanoate:NADP+ oxidoreductase (CoA-malonylating) (rxn00532_c0), EC 1.2.1.18
   NADP + CoA + 3-Oxopropanoate <-> H+ + NADPH + Malonyl-CoA  (cytosol)
   Genes: gnl_DSMZ_unitig_0_quiver_consensus_4062040_4060589 or gnl_DSMZ_unitig_0_quiver_consensus_819213_820655 or gnl_DSMZ_unitig_0_quiver_consensus_839593_841008
   KEGG R00740; MetaNetX MNXR106663

Genes: gnl_DSMZ_unitig_0_quiver_consensus_4062040_4060589, gnl_DSMZ_unitig_0_quiver_consensus_819213_820655, gnl_DSMZ_unitig_0_quiver_consensus_839593_841008, gnl_DSMZ_unitig_0_quiver_consensus_2755930_2756934, gnl_DSMZ_unitig_0_quiver_consensus_2749349_2751280, gnl_DSMZ_unitig_0_quiver_consensus_2751364_2752224